Cardiolipin Biosynthesis CL(i-12:0/a-13:0/i-14:0/i-13:0)[rac] (SMP0542168)

Organism: Bos taurus
Category: Metabolite Pathway / Metabolic
Propagated by homology from SMP0357039

Description
Cardiolipin (CL) is an important component of the inner mitochondrial membrane where it constitutes about 20% of the total lipid composition. It is essential for the optimal function of numerous enzymes that are involved in mitochondrial energy metabolism (Wikipedia). Cardiolipin biosynthesis occurs mainly in the mitochondria, but there also exists an alternative synthesis route for CDP-diacylglycerol that takes place in the endoplasmic reticulum. This second route may supplement this pathway. All membrane-localized enzymes are coloured dark green in the image. First, dihydroxyacetone phosphate (or glycerone phosphate) from glycolysis is used by the cytosolic enzyme glycerol-3-phosphate dehydrogenase [NAD(+)] to synthesize sn-glycerol 3-phosphate. Second, the mitochondrial outer membrane enzyme glycerol-3-phosphate acyltransferase esterifies an acyl-group to the sn-1 position of sn-glycerol 3-phosphate to form 1-acyl-sn-glycerol 3-phosphate (lysophosphatidic acid or LPA). Third, the enzyme 1-acyl-sn-glycerol-3-phosphate acyltransferase converts LPA into phosphatidic acid (PA or 1,2-diacyl-sn-glycerol 3-phosphate) by esterifying an acyl-group to the sn-2 position of the glycerol backbone. PA is then transferred to the inner mitochondrial membrane to continue cardiolipin synthesis. Fourth, magnesium-dependent phosphatidate cytidylyltransferase catalyzes the conversion of PA into CDP-diacylglycerol. Fifth, CDP-diacylglycerol--glycerol-3-phosphate 3-phosphatidyltransferase synthesizes phosphatidylglycerophosphate (PGP). Sixth, phosphatidylglycerophosphatase and protein-tyrosine phosphatase dephosphorylates PGP to form phosphatidylglycerol (PG). Last, cardiolipin synthase catalyzes the synthesis of cardiolipin by transferring a phosphatidyl group from a second CDP-diacylglycerol to PG. It requires a divalent metal cation cofactor.

Reactions among these elements
1. Dihydroxyacetone phosphate + NADH => Glycerol 3-phosphate + NAD; enzyme: Glycerol-3-phosphate dehydrogenase [NAD(+)], cytoplasmic (GPD1)
2. Isododecanoyl-CoA + Glycerol 3-phosphate => Coenzyme A + LysoPA(i-12:0/0:0); enzyme: Glycerol-3-phosphate acyltransferase
3. LysoPA(i-12:0/0:0) + Anteisotridecanoyl-CoA => PA(i-12:0/a-13:0) + Coenzyme A; enzyme: 1-Acyl-sn-glycerol-3-phosphate acyltransferase epsilon
4. Cytidine triphosphate + PA(i-12:0/a-13:0) => Pyrophosphate + CDP-DG(i-12:0/a-13:0); enzyme: Phosphatidate cytidylyltransferase 2
5. CDP-DG(i-12:0/a-13:0) + Glycerol 3-phosphate => PGP(i-12:0/a-13:0) + Cytidine monophosphate; enzyme: CDP-diacylglycerol--glycerol-3-phosphate 3-phosphatidyltransferase, mitochondrial

Proteins
Glycerol-3-phosphate dehydrogenase [NAD(+)], cytoplasmic (GPD1, Q5EA88); Glycerol-3-phosphate dehydrogenase [NAD(+)], cytoplasmic (GPD1, Q2HJE6); Phosphatidate cytidylyltransferase 2 (CDS2, A0JNC1); CDP-diacylglycerol--glycerol-3-phosphate 3-phosphatidyltransferase, mitochondrial (PGS1, Q2KJ28); Glycerol-3-phosphate acyltransferase; 1-Acyl-sn-glycerol-3-phosphate acyltransferase epsilon; Phosphatidylglycerophosphatase and protein-tyrosine phosphatase 1; Cardiolipin synthase

Genes in the diagram
GPAM, AGPAT4, PTPMT1, CRLS1

Metabolites
Anteisotridecanoyl-CoA; CDP-DG(i-12:0/a-13:0); CDP-DG(i-14:0/i-13:0); Coenzyme A; Cytidine monophosphate; Cytidine triphosphate; Dihydroxyacetone phosphate; Glycerol 3-phosphate; Hydrogen Ion; Isododecanoyl-CoA; LysoPA(i-12:0/0:0); NAD; NADH; PA(i-12:0/a-13:0); PG(16:0/16:0); PGP(i-12:0/a-13:0); Phosphate; Pyrophosphate; Water

References
PMID 16305752, PMID 16276094, PMID 19393038